Butanoate metabolism in an organism or community that the file does not name
Subsystem of SRR9220387.asm1 (Gibbons-Lab/2021_microbiome_course_data), a genome-scale metabolic model of an organism or community that the file does not name. It holds 17 reactions and 26 genes.
The model file names no subsystems; reactions are grouped by the subsystem or pathway that their identifiers have in BiGG, VMH, KEGG or MetaCyc, so a group may be only a fragment of its pathway.

- Butanol + NADP+ -> Butanal + H+ + NADPH in the cytosol. Alcohol dehydrogenase (butanol) NADP depnedent (EC 1.1.1.-, 1.1.1.1, 1.1.1.188, 1.1.1.2, 1.1.1.21), encoded by k141_164_60.
- Butanal + H+ + NADH <-> 1-Butanol + NAD+ in the cytosol. Butanol synthase (EC 1.1.1.-), encoded by k141_102_29 or k141_148_119 or k141_164_60 or k141_2_123 or k141_36_102 or k141_37_174 or k141_48_97.
- Butanal + H+ + NADPH -> 1-Butanol + NADP+ in the cytosol. Butanol synthase (NADPH) (EC 1.1.1.-, 1.1.1.1, 1.1.1.188, 1.1.1.2, 1.1.1.21), encoded by k141_156_4 or k141_164_60.
- (R)-3-Hydroxybutanoate + NAD+ <-> Acetoacetate + H+ + NADH in the cytosol. 3-HYDROXYBUTYRATE-DEHYDROGENASE-RXN (EC 1.1.1.30), encoded by k141_37_117 or k141_44_149 or k141_89_152.
- Butanoyl-CoA + H+ + NADPH -> Butanal + CoA + NADP+ in the cytosol. BNOCA, encoded by k141_164_60.
- Butanoyl-CoA + H+ + NADH -> Butanal + CoA + NAD+ in the cytosol. Butyryl-coA reductase (NADH) (EC 1.2.1.10, 1.2.1.57, 1.2.1.87), encoded by k141_164_60.
- R R 2 3 Butanediol + NAD+ <-> R Acetoin + H+ + NADH in the cytosol. R R  butanediol dehydrogenase (EC 1.1.1.4), encoded by k141_2_59 or k141_48_136 or k141_4_126 or k141_65_23.
- R Acetoin + NAD+ -> Diacetyl + H+ + NADH in the cytosol. Acetoin dehydrogenase (EC 1.1.1.303), encoded by k141_48_97 or k141_89_152.
- Diacetyl + NADH + H+ -> R Acetoin + NAD+ in the cytosol. ACTD_1, encoded by k141_16_60.
- R Acetoin + NADP+ -> Diacetyl + H+ + NADPH in the cytosol. Acetoin dehydrogenase, encoded by k141_48_97 or k141_89_152.
- Diacetyl + NADH + H+ -> S-acetoin + NAD+ in the cytosol. SAOR, encoded by k141_16_60.
- Acetaldehyde + Acetyl-CoA + H+ + NADH <-> S-acetoin + CoA + NAD+ in the cytosol. AAAN, encoded by k141_9_34.
- Acetoacetyl-CoA + H+ + NADPH <-> (S)-3-Hydroxybutanoyl-CoA + NADP+ in the cytosol. 3-Hydroxybutanoyl-CoA:NADP+ oxidoreductase (EC 1.1.1.157, 1.1.1.35), encoded by k141_1_11.
- CO2 + H2O <-> H+ + Bicarbonate in the cytosol. HCO3 equilibration reaction (EC 4.2.1.1), encoded by k141_164_28 or k141_26_29 or k141_44_15 (can also be spontaneous).
- Hydroxymethylglutaryl CoA -> Acetoacetate + Acetyl-CoA in the cytosol. HMGL_2, encoded by k141_129_80 or k141_1_12 or k141_1_13 or k141_89_13.
- Butanoyl-CoA + Phosphate <-> Butanoyl phosphate + CoA in the cytosol. Phosphate butyryltransferase (EC 2.3.1.19), encoded by k141_89_45.
- 4 H+ + Vinylacetyl-CoA <-> Crotonyl-CoA in the cytosol. VACOAI_2, no gene assigned.